Pathway: Phenylalanine, tyrosine and tryptophan biosynthesis - Saccharolobus islandicus M.14.25
KEGG pathway sia00400
Organism: Saccharolobus islandicus M.14.25 (Prokaryotes > Archaea > Thermoproteota > Saccharolobus)
Projected from a reference pathway through KEGG orthologs, so not all of it need apply to this organism.
Class: Metabolism > Amino acid metabolism

Shikimate pathway, phosphoenolpyruvate + erythrose-4P => chorismate (module M00022, complete in this genome):
Step 1: Phosphoenolpyruvate + D-Erythrose 4-phosphate => 2-Dehydro-3-deoxy-D-arabino-heptonate 7-phosphate. Phosphoenolpyruvate + D-Erythrose 4-phosphate + H2O <=> 2-Dehydro-3-deoxy-D-arabino-heptonate 7-phosphate + Orthophosphate (R01826, EC 2.5.1.54). Catalysed by 3-deoxy-7-phosphoheptulonate synthase: M1425_1798.
Step 2: 2-Dehydro-3-deoxy-D-arabino-heptonate 7-phosphate => 3-Dehydroquinate. 2-Dehydro-3-deoxy-D-arabino-heptonate 7-phosphate <=> 3-Dehydroquinate + Orthophosphate (R03083, EC 4.2.3.4). Catalysed by 3-dehydroquinate synthase: M1425_1797.
Step 3: 3-Dehydroquinate <=> 3-Dehydroshikimate. 3-Dehydroquinate <=> 3-Dehydroshikimate + H2O (R03084, EC 4.2.1.10). Catalysed by 3-dehydroquinate dehydratase I: M1425_1792.
Step 4: 3-Dehydroshikimate <=> Shikimate. Shikimate + NADP+ <=> 3-Dehydroshikimate + NADPH + H+ (R02413, EC 1.1.1.25). Catalysed by shikimate dehydrogenase: M1425_1796.
Step 5: Shikimate => Shikimate 3-phosphate. ATP + Shikimate <=> ADP + Shikimate 3-phosphate (R02412, EC 2.7.1.71). Catalysed by shikimate kinase: M1425_1794.
Step 6: Shikimate 3-phosphate <=> 5-O-(1-Carboxyvinyl)-3-phosphoshikimate. Phosphoenolpyruvate + Shikimate 3-phosphate <=> Orthophosphate + 5-O-(1-Carboxyvinyl)-3-phosphoshikimate (R03460, EC 2.5.1.19). Catalysed by 3-phosphoshikimate 1-carboxyvinyltransferase: M1425_1793.
Step 7: 5-O-(1-Carboxyvinyl)-3-phosphoshikimate => Chorismate. 5-O-(1-Carboxyvinyl)-3-phosphoshikimate <=> Chorismate + Orthophosphate (R01714, EC 4.2.3.5). Catalysed by chorismate synthase: M1425_1795.

Tryptophan biosynthesis, chorismate => tryptophan (module M00023, complete in this genome):
Step 1: Chorismate => Anthranilate. Chorismate + Ammonia <=> Anthranilate + Pyruvate + H2O (R00985, EC 4.1.3.27). Catalysed by anthranilate synthase component I: M1425_1328; anthranilate synthase component II: M1425_1327. Alternatively: Chorismate + L-Glutamine <=> Anthranilate + Pyruvate + L-Glutamate (R00986, EC 4.1.3.27). Catalysed by anthranilate synthase component I: M1425_1328; anthranilate synthase component II: M1425_1327.
Step 2: Anthranilate <=> N-(5-Phospho-D-ribosyl)anthranilate. N-(5-Phospho-D-ribosyl)anthranilate + Diphosphate <=> Anthranilate + 5-Phospho-alpha-D-ribose 1-diphosphate (R01073, EC 2.4.2.18). Catalysed by anthranilate phosphoribosyltransferase: M1425_1330.
Step 3: N-(5-Phospho-D-ribosyl)anthranilate <=> 1-(2-Carboxyphenylamino)-1-deoxy-D-ribulose 5-phosphate (R03509, EC 5.3.1.24). Catalysed by phosphoribosylanthranilate isomerase: M1425_1329.
Step 4: 1-(2-Carboxyphenylamino)-1-deoxy-D-ribulose 5-phosphate <=> Indoleglycerol phosphate. 1-(2-Carboxyphenylamino)-1-deoxy-D-ribulose 5-phosphate <=> Indoleglycerol phosphate + CO2 + H2O (R03508, EC 4.1.1.48). Catalysed by indole-3-glycerol phosphate synthase: M1425_1326.
Step 5: Indoleglycerol phosphate <=> L-Tryptophan. L-Serine + Indoleglycerol phosphate <=> L-Tryptophan + D-Glyceraldehyde 3-phosphate + H2O (R02722, EC 4.2.1.20). Catalysed by tryptophan synthase alpha chain: M1425_1331; tryptophan synthase beta chain: M1425_1087, M1425_1332.

Phenylalanine biosynthesis, chorismate => phenylpyruvate => phenylalanine (module M00024, partly present):
Step 1: Chorismate <=> Prephenate (R01715, EC 5.4.99.5). Catalysed by chorismate mutase / prephenate dehydrogenase: M1425_1799.
Step 2: Prephenate => Phenylpyruvate. Prephenate <=> Phenylpyruvate + H2O + CO2 (R01373, EC 4.2.1.51). Catalysed by prephenate dehydratase: M1425_1893.
Step 3: Phenylpyruvate <=> L-Phenylalanine. L-Phenylalanine + 2-Oxoglutarate <=> Phenylpyruvate + L-Glutamate (R00694, EC 2.6.1.1, 2.6.1.9). Catalysed by aspartate aminotransferase: M1425_1325; histidinol-phosphate aminotransferase: M1425_1540, M1425_1656.

Tyrosine biosynthesis, chorismate => HPP => tyrosine (module M00025, partly present):
Step 1: Chorismate <=> Prephenate. Reaction R01715 (M1425_1799), as in step 1 of module M00024.
Step 2: Prephenate <=> 3-(4-Hydroxyphenyl)pyruvate. Prephenate + NAD+ <=> 3-(4-Hydroxyphenyl)pyruvate + CO2 + NADH + H+ (R01728, EC 1.3.1.12). Catalysed by chorismate mutase / prephenate dehydrogenase: M1425_1799.
Step 3: 3-(4-Hydroxyphenyl)pyruvate <=> L-Tyrosine. L-Tyrosine + 2-Oxoglutarate <=> 3-(4-Hydroxyphenyl)pyruvate + L-Glutamate (R00734, EC 2.6.1.1, 2.6.1.9). Catalysed by aspartate aminotransferase: M1425_1325; histidinol-phosphate aminotransferase: M1425_1540, M1425_1656.

Further reactions:
* L-Arogenate => L-Phenylalanine. L-Arogenate <=> L-Phenylalanine + H2O + CO2 (R00691, EC 4.2.1.51). Catalysed by prephenate dehydratase: M1425_1893.
* Indoleglycerol phosphate <=> Indole. Indoleglycerol phosphate <=> Indole + D-Glyceraldehyde 3-phosphate (R02340, EC 4.2.1.20). Catalysed by tryptophan synthase alpha chain: M1425_1331; tryptophan synthase beta chain: M1425_1087, M1425_1332.
* Indole => L-Tryptophan. L-Serine + Indole <=> L-Tryptophan + H2O (R00674, EC 4.2.1.20). Catalysed by tryptophan synthase alpha chain: M1425_1331; tryptophan synthase beta chain: M1425_1087, M1425_1332.

Modules complete in this genome:
* Shikimate pathway, phosphoenolpyruvate + erythrose-4P => chorismate (M00022)
* Tryptophan biosynthesis, chorismate => tryptophan (M00023)
